Cysteine and methionine metabolism in Lacticaseibacillus paracasei
Subsystem of Lactobacillus paracasei strain DPC2071 (Tjmoutinho/Lactobacillus), a genome-scale metabolic model of Lacticaseibacillus paracasei. It holds 10 reactions and 14 genes.
The model file names no subsystems; reactions are grouped by the subsystem or pathway that their identifiers have in BiGG, VMH, KEGG or MetaCyc, so a group may be only a fragment of its pathway.

1. acetyl-CoA:L-serine O-acetyltransferase, EC 2.3.1.30
   Acetyl-CoA + L-Serine => CoA + O-Acetyl-L-serine  (cytosol)
   Genes: 1597__SBML_DOTrSBML_DOT__peg_._286

2. O3-acetyl-L-serine:hydrogen-sulfide 2-amino-2-carboxyethyltransferase, EC 2.5.1.47, 2.5.1.65
   H2S + O-Acetyl-L-serine => Acetate + L-Cysteine  (cytosol)
   Genes: 1597__SBML_DOTrSBML_DOT__peg_._394

3. L-Cysteine hydrogen-sulfide-lyase (deaminating; pyruvate-forming), EC 4.1.99.1, 4.4.1.1, 4.4.1.28
   H2O + L-Cysteine => NH3 + Pyruvate + H+ + H2S  (cytosol)
   Genes: (1597__SBML_DOTrSBML_DOT__peg_._285 or 1597__SBML_DOTrSBML_DOT__peg_._526) or 1597__SBML_DOTrSBML_DOT__peg_._703

4. Methylthioadenosine methylthioribohydrolase, EC 3.2.2.16, 3.2.2.9
   H2O + 5-Methylthioadenosine <=> Adenine + 5-Methylthio-D-ribose  (cytosol)
   Genes: 1597__SBML_DOTrSBML_DOT__peg_._1341 and 1597__SBML_DOTrSBML_DOT__peg_._1341

5. S-Adenosyl-L-homocysteine homocysteinylribohydrolase, EC 3.2.2.9
   H2O + S-Adenosyl-homocysteine <=> Adenine + S-Ribosylhomocysteine  (cytosol)
   Genes: 1597__SBML_DOTrSBML_DOT__peg_._1341 and 1597__SBML_DOTrSBML_DOT__peg_._1341

6. 3-Mercaptolactate:NAD+ oxidoreductase, EC 1.1.1.27
   NAD + 3-Mercaptolactate <=> NADH + H+ + Mercaptopyruvate  (cytosol)
   Genes: 1597__SBML_DOTrSBML_DOT__peg_._1364 or 1597__SBML_DOTrSBML_DOT__peg_._559 or 1597__SBML_DOTrSBML_DOT__peg_._608 or 1597__SBML_DOTrSBML_DOT__peg_._664

7. S-Adenosyl-L-homocysteine hydrolase, EC 3.3.1.1
   H2O + S-Adenosyl-homocysteine <=> Homocysteine + Adenosine  (cytosol)
   Genes: 1597__SBML_DOTrSBML_DOT__peg_._2784

8. 5-Methyltetrahydropteroyltri-L-glutamate:L-homocysteine S-methyltransferase, EC 2.1.1.14
   Homocysteine + 5-Methyltetrahydropteroyltri-L-glutamate <=> L-Methionine + Tetrahydropteroyltri-L-glutamate  (cytosol)
   Genes: 1597__SBML_DOTrSBML_DOT__peg_._549

9. ATP:L-methionine S-adenosyltransferase, EC 2.5.1.6
   H2O + ATP + L-Methionine => Phosphate + PPi + S-Adenosyl-L-methionine + H+  (cytosol)
   Genes: 1597__SBML_DOTrSBML_DOT__peg_._686

10. Succinyl-CoA:L-homoserine O-succinyltransferase, EC 2.3.1.46
   Succinyl-CoA + L-Homoserine => CoA + O-Succinyl-L-homoserine  (cytosol)
   Genes: 1597__SBML_DOTrSBML_DOT__peg_._393